BIFIDOSHUNT2 in an organism or community that the file does not name
Subsystem of Cecum.out.p_ctg.gfa.seq.fa.len.linear.fa.bin.510 (ParkinsonLab/ChickenGIT_modeling), a genome-scale metabolic model of an organism or community that the file does not name. It holds 18 reactions and 8 genes.

reaction | equation | compartment | EC | gene rule | PMID
rxn00225_c0: ATP:acetate phosphotransferase | ATP + Acetate <-> ADP + Acetylphosphate | cytosol | 2.7.2.1 | sequence_2_680884_682065 or sequence_2_682676_683854 | -
rxn00459_c0: 2-phospho-D-glycerate hydro-lyase (phosphoenolpyruvate-forming) | 2-Phospho-D-glycerate <-> H2O + Phosphoenolpyruvate | cytosol | 4.2.1.11 | sequence_1_416737_415490 | -
rxn00148_c0: ATP:pyruvate 2-O-phosphotransferase | H+ + ADP + Phosphoenolpyruvate -> ATP + Pyruvate | cytosol | 2.7.1.40 | sequence_2_614099_615472 | -
rxn00304_c0: GTP:pyruvate 2-O-phosphotransferase | H+ + Phosphoenolpyruvate + GDP -> Pyruvate + GTP | cytosol | 2.7.1.40 | sequence_2_614099_615472 | -
rxn00411_c0: CTP:pyruvate 2-O-phosphotransferase | H+ + Phosphoenolpyruvate + CDP -> Pyruvate + CTP | cytosol | 2.7.1.40 | sequence_2_614099_615472 | -
rxn00460_c0: UTP:pyruvate 2-O-phosphotransferase | H+ + UDP + Phosphoenolpyruvate -> Pyruvate + UTP | cytosol | 2.7.1.40 | sequence_2_614099_615472 | -
rxn00517_c0: ITP:pyruvate 2-O-phosphotransferase | H+ + Phosphoenolpyruvate + IDP -> Pyruvate + ITP | cytosol | 2.7.1.40 | sequence_2_614099_615472 | -
rxn00840_c0: dATP:pyruvate 2-O-phosphotransferase | H+ + Phosphoenolpyruvate + dADP -> Pyruvate + dATP | cytosol | 2.7.1.40 | sequence_2_614099_615472 | -
rxn01354_c0: dGTP:pyruvate 2-O-phosphotransferase | H+ + Phosphoenolpyruvate + dGDP -> Pyruvate + dGTP | cytosol | 2.7.1.40 | sequence_2_614099_615472 | -
rxn01667_c0: NTP:pyruvate O2-phosphotransferase | H+ + Phosphoenolpyruvate + NDP -> Pyruvate + NTP | cytosol | 2.7.1.40 | sequence_2_614099_615472 | -
rxn00558_c0: D-glucose-6-phosphate aldose-ketose-isomerase | D-glucose-6-phosphate <-> D-fructose-6-phosphate | cytosol | 5.3.1.9 | sequence_1_193469_192165 | -
rxn02380_c0: beta-D-Glucose 6-phosphate ketol-isomerase | beta-D-Glucose 6-phosphate <-> D-fructose-6-phosphate | cytosol | 5.3.1.9 | sequence_1_193469_192165 | -
rxn00781_c0: D-Glyceraldehyde-3-phosphate:NAD+ oxidoreductase(phosphorylating) | Phosphate + NAD + Glyceraldehyde3-phosphate <-> H+ + NADH + 1,3-Bisphospho-D-glycerate | cytosol | 1.2.1.12 | sequence_2_144637_145608 | -
rxn01100_c0: ATP:3-phospho-D-glycerate 1-phosphotransferase | ATP + 3-Phosphoglycerate <-> ADP + 1,3-Bisphospho-D-glycerate | cytosol | 2.7.2.3 | sequence_2_147194_148375 | -
rxn01106_c0: 2-Phospho-D-glycerate 2,3-phosphomutase | 2-Phospho-D-glycerate <-> 3-Phosphoglycerate | cytosol | 5.4.2.12 | sequence_2_149544_151058 | -
rxn01977_c0: alpha-D-Glucose 6-phosphate ketol-isomerase | D-glucose-6-phosphate <-> beta-D-Glucose 6-phosphate | cytosol | 5.3.1.9 | sequence_1_193469_192165 | -
rxn02936_c0: 3-Phospho-D-erythronate hydro-lyase | 3-Phospho-D-erythronate <-> H2O + Phosphoenol-4-deoxy-3-tetrulosonate | cytosol | 4.2.1.11 | sequence_1_416737_415490 | -
rxn15364_c0: alpha-D-Glucose 6-phosphate ketol-isomerase | 6-O-phosphonato-alpha-D-glucopyranose <-> 6-O-phosphonato-beta-D-fructofuranose | cytosol | 5.3.1.9 | sequence_1_193469_192165 | -

Genes: sequence_2_614099_615472, sequence_2_680884_682065, sequence_2_682676_683854, sequence_1_416737_415490, sequence_1_193469_192165, sequence_2_144637_145608, sequence_2_147194_148375, sequence_2_149544_151058